P2_F9 (Mvgnu/glyclact): genome-scale metabolic model of an organism or community that the file does not name
File P2_F9.xml in the GitHub repository Mvgnu/glyclact.

The model has 2534 reactions, 1610 metabolites and 1256 genes. Metabolites by compartment: cytosol 977, extracellular space 331, periplasm 302.
The model file names no subsystems; reactions are grouped by the subsystem or pathway that their identifiers have in BiGG, VMH, KEGG or MetaCyc, so a group may be only a fragment of its pathway.

Subsystems (reactions, genes):
- Reactions with no subsystem: 345, 16
- Transport, Inner Membrane: 224, 108
- Transport: 188, 211
- Transport, Outer Membrane Porin: 126, 3
- Nucleotide Salvage Pathway: 116, 96
- Alternate Carbon Metabolism: 115, 88
- Cofactor and Prosthetic Group Biosynthesis: 111, 132
- Glycerophospholipid metabolism: 100, 13
- Inorganic Ion Transport and Metabolism: 66, 31
- Transport, Outer Membrane: 57, 1
- Transport, extracellular: 46, 63
- Amino Acid Metabolism: 43, 16
- Cell Envelope Biosynthesis: 41, 35
- Membrane Lipid Metabolism: 38, 16
- Nucleotide Metabolism: 37, 13
- Murein Recycling: 31, 17
- Arginine and proline metabolism: 31, 50
- Amino acids and related molecules: 28, 29
- Transport, ABC system: 26, 11
- Glycolysis / Gluconeogenesis: 25, 39
- Methionine Metabolism: 24, 24
- Valine, leucine, and isoleucine metabolism: 22, 26
- Oxidative Phosphorylation: 22, 30
- Purine and Pyrimidine Biosynthesis: 21, 26
- Tyrosine, Tryptophan, and Phenylalanine Metabolism: 20, 24
- Pyruvate metabolism: 19, 16
- Cofactor and Prosthetic Group Metabolism: 17, 23
- Carbohydrates and related molecules: 16, 19
- Threonine and Lysine Metabolism: 16, 24
- Murein Biosynthesis: 15, 13
- Nucleotides and nucleic acids: 14, 10
- Glycine and Serine Metabolism: 14, 17
- Exchange and demand reactions: 13, 0
- Citric Acid Cycle: 13, 17
- Butanoate metabolism: 13, 10
- Cysteine Metabolism: 13, 21
- Folate Metabolism: 13, 16
- Alternate Carbon and Nitrogen source, Dipeptide Metabolism: 13, 1
- Histidine metabolism: 13, 15
- Pentose phosphate pathway: 13, 14
- PHAs Metabolism: 13, 1
- Lipids: 12, 18
- Purine metabolism: 11, 10
- Nitrogen metabolism: 11, 6
- ATP-driven transport: 11, 16
- Iron uptake and metabolism: 11, 7
- Alternate Carbon and Nitrogen source, Amines and Polyamines Metabolism: 10, 4
- Xenobiotic tolerance: 10, 2
- Alanine and Aspartate Metabolism: 9, 16
- Lipid Metabolism: 9, 4
- Aromatic Compound degradation: 9, 2
- Lysine metabolism: 8, 3
- Phosphate and sulfur: 8, 2
- Anaplerotic Reactions: 8, 11
- 4 hydroxyphenylacetate catabolism: 7, 1
- Aromatic Compounds Degradation, B Ketoadipate pathway: 7, 1
- Carbohydrate Metabolism: 7, 7
- Secondary transporters: 7, 3
- Pyrimidine metabolism: 7, 6
- Tyrosine metabolism: 6, 4
- Lysine degradation: 6, 2
- Lysine biosynthesis: 6, 3
- Propanoate metabolism: 6, 3
- Coenzymes and prosthetic groups: 6, 6
- Valine, leucine and isoleucine degradation: 6, 11
- Fructose and mannose metabolism: 5, 4
- Fatty Acid Degradation: 5, 9
- Methylglyoxal Metabolism: 5, 13
- Membrane bioenergetics: 5, 17
- PEP-dependent transporter: 5, 2
- Energy Production and Conversion: 5, 8
- Central Metabolism: 4, 2
- D-Arginine and D-ornithine metabolism: 4, 1
- Nucleotides: 4, 1
- Transport of unknown mechanism: 4, 0
- Phenylalanine, tyrosine and tryptophan biosynthesis: 4, 3
- Folate biosynthesis: 4, 2
- Glyoxylate Metabolism: 4, 3
- NAD Metabolism: 4, 5
- Fatty Acid Metabolism: 4, 0
- Transport, solvent extrusion: 4, 3
- Fatty acid synthesis: 4, 11
- Mannan Metabolism: 4, 1
- Glutamate metabolism: 4, 7
- Glyoxylate and dicarboxylate metabolism: 4, 7
- Amino acid metabolism: Valine, Leucine and Isoleucine biosynthesis: 3, 2
- Riboflavin metabolism: 3, 4
- Phosphonate and phosphinate metabolism: 3, 1
- Glycine, serine and threonine metabolism: 3, 3
- Glycerolipid metabolism: 3, 7
- Sulfur metabolism: 3, 1
- Cell Envelope Biosynthesis, Cellulose Metabolism: 3, 0
- Cell Wall/Membrane/Envelope Metabolism: 3, 2
- Alternate Carbon, Ascorbate and Aldarate Metabolism: 3, 0
- Fatty acid activation: 3, 4
- Starch and sucrose metabolism: 3, 3
- Phenylalanine metabolism: 3, 2
- Glycolysis: 2, 1
- Benzoate degradation: 2, 2
- Aromatic Acid Breakdown: 2, 3
- aminophosphonate metabolism: 2, 2
- Purine metabolism (De novo): 2, 2
- Tryptophan metabolism: 2, 1
- Vitamin B12 and protoheme metabolism: 2, 1
- Other Amino Acid Metabolism: 2, 2
- ROS Detoxification: 2, 7
- Sulfite metabolism: 2, 2
- One carbon pool by folate: 2, 1
- Inositol Metabolism: 2, 3
- TCA cycle: 2, 2
- Galactose metabolism: 2, 1
- Glutathione metabolism: 2, 2
- Respiratory chain: 2, 4
- Channel-type facilitator: 2, 4
- Biomass and maintenance functions: 2, 2
- Phosphonate and phosphate metabolism: 2, 2
- Thiamine metabolism: 2, 2
- Alternate Carbon: 1, 1
- Ubiquinone and other terpenoid-quinone biosynthesis: 1, 1
- Alanine, aspartate and glutamate metabolism: 1, 1
- Alternate Carbon and Nitrogen source, Hydroxy proline metabolism: 1, 0
- Alternate Carbon, Butanediol Metabolism: 1, 8
- IMP Biosynthesis: 1, 1
- Stickland Reaction: 1, 1
- Redox Metabolism: 1, 2
- Pentose and glucuronate interconversions: 1, 1
- ARG transport: 1, 2
- arsenate detoxification II: 1, 1
- Alternate Carbon and Nitrogen source, Ectoine Metabolism: 1, 1
- Alternate Carbon and Nitrogen source, D Amino acids Metabolism: 1, 0
- Energy Metabolism: 1, 3
- Beta oxidation of unsaturated fatty acids: 1, 0
- Formaldehyde Metabolism: 1, 0
- Methane metabolism: 1, 2
- Photosynthesis: 1, 1
- Putative Transporters: 1, 1
- Amino acid metabolism: Alanine, Aspartate and Glutamate metabolism: 1, 1
- Nitrite metabolism: 1, 1
- Cholesterol metabolism: 1, 0
- Terpenoid backbone biosynthesis: 1, 1
- Aromatic Compounds Degradation, Toluene Pathway: 1, 0
- Fatty acid elongation: 1, 8
- L-alpha-aminoadipic acid (L-AAA) biosynthesis: 1, 0
- Membrane Metabolism: 1, 2
- Cysteine and methionine metabolism: 1, 1
- 1 2 Propanediol Catabolism: 1, 1
- Nicotinate and nicotinamide metabolism: 1, 1
- beta-Alanine metabolism: 1, 1
- Other: 1, 0
- Photorespiration/Glyoxylate Degredation: 1, 2
- Porphyrin and chlorophyll metabolism: 1, 0
- Gluconeogenesis: 1, 1
- Aromatic Compounds Degradation, Homogentisate pathway: 1, 2
- Vitamins and Cofactor Biosynthesis: 1, 1
- Amino acid metabolism: Proline and Arginine metabolism: 1, 1
- Translation: 1, 0
- Oxidoreduction of electron transfer metabolites: 1, 1
- Aminosugar metabolism: 1, 1
- Peptidoglycan Metabolism: 1, 0
- UREA CYCLE: 1, 7

Biomass reaction Biomass reaction: 0.000223 10-Formyltetrahydrofolate + 0.513689 L-Alanine + 0.000223 S-Adenosyl-L-methionine + 0.295792 L-Arginine + 0.241055 L-Asparagine + 0.241055 L-Aspartate + 54.1248 ATP + 0.005205 Calcium + 0.005205 Chloride + 0.000576 Coenzyme A + 0.0001 Co2+ + 0.133508 CTP + 0.000709 Copper + 0.09158 L-Cysteine + 0.026166 DATP + 0.027017 DCTP + 0.027017 DGTP + 0.026166 DTTP + 0.000223 Flavin adenine dinucleotide oxidized + 0.006715 Fe2+ + 0.007808 Iron (Fe3+) + 0.26316 L-Glutamine + 0.26316 L-Glutamate + 0.612638 Glycine + 0.215096 GTP + 48.6015 H2O + 0.094738 L-Histidine + 0.290529 L-Isoleucine + 0.195193 Potassium + 0.450531 L-Leucine + 0.343161 L-Lysine + 0.153686 L-Methionine + 0.008675 Magnesium + 0.000223 5,10-Methylenetetrahydrofolate + 0.000691 Manganese + 0.0001 Menaquinol 8 + 0.001831 Nicotinamide adenine dinucleotide + 0.000447 Nicotinamide adenine dinucleotide phosphate + 0.185265 L-Phenylalanine + 0.221055 L-Proline + 0.000223 Pyridoxal 5'-phosphate + 0.000223 Riboflavin C17H20N4O6 + 0.215792 L-Serine + 0.004338 Sulfate + 0.000223 5,6,7,8-Tetrahydrofolate + 0.000223 Thiamine diphosphate + 0.253687 L-Threonine + 0.056843 L-Tryptophan + 0.137896 L-Tyrosine + 0.1 Undecaprenyl-diphospho-N-acetylmuramoyl-(N-acetylglucosamine)-L-ala-D-glu-meso-2,6-diaminopimeloyl-D-ala-D-ala + 0.144104 UTP + 0.423162 L-Valine + 0.000341 Zinc => 53.95 ADP + 53.95 H+ + 53.9457 Phosphate + 0.773903 Diphosphate